Peptide metabolism in Gemella sanguinis M325
Subsystem of AGORA 1.03 Gemella sanguinis M325, a genome-scale metabolic model of Gemella sanguinis M325. It holds 18 reactions and 3 genes.

1. Hydrolysis of L-alanyl-L-aspartate (ALAASP1c)
   L-alanyl-L-aspartate + H2O <=> L-alanine + L-aspartate(1-)  (cytosol)
   Genes: ((g.2335.peg.716)) or ((g.2335.peg.832)) or ((g.2335.peg.259))

2. Hydrolysis of L-alanyl-L-glutamine (ALAGLN1c)
   L-alanyl-L-glutamine + H2O <=> L-alanine + L-glutamine  (cytosol)
   Genes: ((g.2335.peg.716)) or ((g.2335.peg.832)) or ((g.2335.peg.259))

3. Hydrolysis of L-alanyl-L-glutamate (ALAGLU1c)
   L-alanyl-L-glutamate + H2O <=> L-alanine + L-glutamate(1-)  (cytosol)
   Genes: ((g.2335.peg.716)) or ((g.2335.peg.832)) or ((g.2335.peg.259))

4. Hydrolysis of L-alanylglycine (ALAGLY1c)
   L-alanylglycine + H2O <=> L-alanine + Glycine  (cytosol)
   Genes: ((g.2335.peg.716)) or ((g.2335.peg.832)) or ((g.2335.peg.259))

5. Hydrolysis of L-alanyl-L-histidine (ALAHIS1c)
   L-alanyl-L-histidine + H2O <=> L-alanine + L-histidine  (cytosol)
   Genes: ((g.2335.peg.716)) or ((g.2335.peg.832)) or ((g.2335.peg.259))

6. Hydrolysis of L-alanyl-L-leucine (ALALEU1c)
   L-alanyl-L-leucine + H2O <=> L-alanine + L-leucine  (cytosol)
   Genes: ((g.2335.peg.716)) or ((g.2335.peg.832)) or ((g.2335.peg.259))

7. Hydrolysis of L-alanyl-L-threonine (ALATHR1c)
   L-alanyl-L-threonine + H2O <=> L-alanine + L-threonine  (cytosol)
   Genes: ((g.2335.peg.716)) or ((g.2335.peg.832)) or ((g.2335.peg.259))

8. Hydrolysis of L-methionyl-L-alanine (METALA1c)
   H2O + L-methionyl-L-alanine <=> L-alanine + L-methionine  (cytosol)
   Genes: ((g.2335.peg.716)) or ((g.2335.peg.832)) or ((g.2335.peg.259))

9. Hydrolysis of Glycyl-L-methionine (GLYMET1c)
   Glycyl-L-methionine + H2O <=> Glycine + L-methionine  (cytosol)
   Genes: ((g.2335.peg.716)) or ((g.2335.peg.832)) or ((g.2335.peg.259))

10. Hydrolysis of Glycyl-L-asparagine (GLYASN1c)
   Glycyl-L-asparagine + H2O <=> L-asparagine + Glycine  (cytosol)
   Genes: ((g.2335.peg.716)) or ((g.2335.peg.832)) or ((g.2335.peg.259))

11. Hydrolysis of Glycyl-L-aspartate (GLYASP1c)
   Glycyl-L-aspartate + H2O <=> L-aspartate(1-) + Glycine  (cytosol)
   Genes: ((g.2335.peg.716)) or ((g.2335.peg.832)) or ((g.2335.peg.259))

12. Hydrolysis of Glycyl-L-glutamine (GLYGLN1c)
   Glycyl-L-glutamine + H2O <=> L-glutamine + Glycine  (cytosol)
   Genes: ((g.2335.peg.716)) or ((g.2335.peg.832)) or ((g.2335.peg.259))

13. Hydrolysis of Glycyl-L-glutamate (GLYGLU1c)
   Glycyl-L-glutamate + H2O <=> L-glutamate(1-) + Glycine  (cytosol)
   Genes: ((g.2335.peg.716)) or ((g.2335.peg.832)) or ((g.2335.peg.259))

14. Hydrolysis of Glycylleucine (GLYLEUHYDROc), EC 3.4.11.2
   Glycylleucine + H2O <=> Glycine + L-leucine  (cytosol)
   Genes: ((g.2335.peg.716)) or ((g.2335.peg.832)) or ((g.2335.peg.259))

15. Hydrolysis of Glycylphenylalanine (GLYPHEHYc), EC 3.4.11.2, 3.4.13
   Glycylphenylalanine + H2O <=> Glycine + L-phenylalanine  (cytosol)
   Genes: ((g.2335.peg.716)) or ((g.2335.peg.832)) or ((g.2335.peg.259))

16. Hydrolysis of Prolylglycine (GLYPROPRO1c), EC 3.4.13.18
   Glycylproline + H2O <=> Glycine + L-proline  (cytosol)
   Genes: ((g.2335.peg.716)) or ((g.2335.peg.832)) or ((g.2335.peg.259))

17. Hydrolysis of Glycyl-L-tyrosine (GLYTYR1c)
   Glycyl-L-tyrosine + H2O <=> Glycine + L-tyrosine  (cytosol)
   Genes: ((g.2335.peg.716)) or ((g.2335.peg.832)) or ((g.2335.peg.259))

18. Gly-Cys aminopeptidase (AMPTASEGC)
   Gly-Cys + H2O => L-cysteine + Glycine  (cytosol)
   Genes: ((g.2335.peg.716)) or ((g.2335.peg.832)) or ((g.2335.peg.259))

Genes: g.2335.peg.716, g.2335.peg.832, g.2335.peg.259